SRR9205683.asm1 (Gibbons-Lab/2021_microbiome_course_data): Oxidative Phosphorylation
Organism: an organism or community that the file does not name
26 reactions and 38 genes.
The model file names no subsystems; reactions are grouped by the subsystem or pathway that their identifiers have in BiGG, VMH, KEGG or MetaCyc, so a group may be only a fragment of its pathway.

1. ATP synthase (four protons for one ATP) (periplasm) (ATPS4rpp), EC 3.6.3.14
   ADP [cytosol] + 4 H+ [periplasm] + Phosphate [cytosol] <-> ATP [cytosol] + H2O [cytosol] + 3 H+ [cytosol]
   Genes: (k141_74_14 and k141_74_15) or (k141_74_14 and k141_74_7) or (k141_74_10 and k141_74_14 and k141_74_7)
   MetaNetX MNXR96136

2. Calcium transport via ABC system (CA2abc), EC 3.6.3.8
   ATP [cytosol] + Calcium [extracellular space] + H2O [cytosol] -> ADP [cytosol] + Calcium [cytosol] + H+ [cytosol] + Phosphate [cytosol]
   Genes: k141_70_235
   Rhea 18105, 18106; MetaNetX MNXR96434

3. Cytochrome oxidase bd (ubiquinol-8: 2 protons) (CYTBD)
   2 H+ [cytosol] + 0.5 O2 [cytosol] + Ubiquinol-8 [cytosol] -> H2O [cytosol] + 2 H+ [extracellular space] + Ubiquinone-8 [cytosol]
   Genes: k141_74_101
   MetaNetX MNXR97031

4. Cytochrome oxidase bd (ubiquinol-8: 2 protons) (periplasm) (CYTBDpp)
   2 H+ [cytosol] + 0.5 O2 [cytosol] + Ubiquinol-8 [cytosol] -> H2O [cytosol] + 2 H+ [periplasm] + Ubiquinone-8 [cytosol]
   Genes: k141_74_101
   MetaNetX MNXR97031

5. Hydrogenase (ubiquinone-8: 2 protons) (periplasm) (HYD1pp)
   Hydrogen [cytosol] + 2 H+ [cytosol] + Ubiquinone-8 [cytosol] -> 2 H+ [periplasm] + Ubiquinol-8 [cytosol]
   Genes: k141_86_53
   Rhea 29059, 29060; MetaNetX MNXR100753

6. D-lactate dehydrogenase (LDH_D2)
   D-Lactate + Ubiquinone-8 -> Pyruvate + Ubiquinol-8  (cytosol)
   Genes: k141_62_259
   Rhea 29079, 29080; MetaNetX MNXR101039

7. L-Lactate dehydrogenase (ubiquinone) (L_LACD2), EC 1.1.2.3
   L-Lactate + Ubiquinone-8 -> Pyruvate + Ubiquinol-8  (cytosol)
   Genes: k141_85_77
   MetaNetX MNXR101273

8. NADH dehydrogenase (ubiquinone-8 & 3 protons) (periplasm) (NADH16pp), EC 1.6.5.3
   4 H+ [cytosol] + NADH [cytosol] + Ubiquinone-8 [cytosol] -> 3 H+ [periplasm] + NAD+ [cytosol] + Ubiquinol-8 [cytosol]
   Genes: (k141_49_128 and k141_86_52 and k141_86_53 and k141_86_54 and k141_86_55 and k141_86_58 and k141_86_60) or (k141_49_128 and k141_86_52 and k141_86_53 and k141_86_54 and k141_86_55 and k141_86_58 and k141_86_60 and k141_86_62) or (k141_49_126 and k141_49_128 and k141_86_52 and k141_86_53 and k141_86_54 and k141_86_58 and k141_86_59 and k141_86_60 and k141_86_62)
   MetaNetX MNXR101864

9. NADH dehydrogenase (demethylmenaquinone-8 & 3 protons) (periplasm) (NADH18pp), EC 1.6.5.3
   2-Demethylmenaquinone 8 [cytosol] + 4 H+ [cytosol] + NADH [cytosol] -> 2-Demethylmenaquinol 8 [cytosol] + 3 H+ [periplasm] + NAD+ [cytosol]
   Genes: (k141_49_128 and k141_86_52 and k141_86_53 and k141_86_54 and k141_86_55 and k141_86_58 and k141_86_60) or (k141_49_128 and k141_86_52 and k141_86_53 and k141_86_54 and k141_86_55 and k141_86_58 and k141_86_60 and k141_86_62)
   MetaNetX MNXR101866

10. NADH dehydrogenase (ubiquinone-8 ) (NADH5)
   H+ + NADH + Ubiquinone-8 -> NAD+ + Ubiquinol-8  (cytosol)
   Genes: k141_54_1 or k141_85_139 or k141_86_62 or (k141_49_126 and k141_49_128 and k141_86_53 and k141_86_54 and k141_86_55 and k141_86_58 and k141_86_60 and k141_86_61)
   Rhea 29107, 29108; MetaNetX MNXR101872

11. NADH dehydrogenase (demethylmenaquinone-8 & 0 protons) (NADH9)
   2-Demethylmenaquinone 8 + H+ + NADH -> 2-Demethylmenaquinol 8 + NAD+  (cytosol)
   Genes: k141_54_1 or k141_85_139 or (k141_49_128 and k141_86_52 and k141_86_53 and k141_86_54 and k141_86_55 and k141_86_60) or (k141_49_126 and k141_49_128 and k141_86_53 and k141_86_54 and k141_86_55 and k141_86_58 and k141_86_60 and k141_86_61)
   Rhea 30507, 30508; MetaNetX MNXR101876

12. NADPH Quinone Reductase (Ubiquinone-8) (NADPHQR2)
   H+ + NADPH + Ubiquinone-8 -> NADP+ + Ubiquinol-8  (cytosol)
   Genes: k141_85_139
   Rhea 29111, 29112; MetaNetX MNXR101891

13. NAD transhydrogenase (NADTRHD), EC 1.6.1.1, 1.6.1.2, 1.6.1.3
   NAD+ + NADPH -> NADH + NADP+  (cytosol)
   Genes: k141_20_78 or k141_20_87
   Rhea 11692, 11693; KEGG R00112; MetaNetX MNXR101898

14. Nitrite Reductase (NADH) (NTRIR2x), EC 1.7.1.15, 1.7.1.4
   5 H+ + 3 NADH + Nitrite -> 2 H2O + 3 NAD+ + Ammonium  (cytosol)
   Genes: k141_62_62
   Rhea 24628, 24629; KEGG R00787; MetaNetX MNXR102062

15. Polyphosphate kinase (PPK)
   ATP + Phosphate -> ADP + Diphosphate  (cytosol)
   Genes: k141_23_70 or k141_88_53

16. Polyphosphate kinase (PPK2)
   ATP + Diphosphate -> ADP + Inorganic triphosphate  (cytosol)
   Genes: k141_23_70 or k141_88_53

17. Quinol monooxygenase (Ubiquinol-8) (QMO2)
   2 O2 + Ubiquinol-8 -> 2 H+ + 2 Superoxide anion + Ubiquinone-8  (cytosol)
   Rhea 29175, 29176; MetaNetX MNXR103392

18. Succinate dehyrdogenase (SUCD4)
   FADH2 + Ubiquinone-8 -> FAD + Ubiquinol-8  (cytosol)
   Genes: k141_90_148
   MetaNetX MNXR104630

19. Succinate dehydrogenase (irreversible) (SUCDi)
   Ubiquinone-8 + Succinate -> Fumarate + Ubiquinol-8  (cytosol)
   Genes: k141_70_26 and k141_73_92
   Rhea 29187, 29188; MetaNetX MNXR99641

20. NAD(P) transhydrogenase (periplasm) (THD2pp), EC 1.6.1.1
   2 H+ [periplasm] + NADH [cytosol] + NADP+ [cytosol] -> 2 H+ [cytosol] + NAD+ [cytosol] + NADPH [cytosol]
   Genes: k141_20_87
   MetaNetX MNXR104805

21. Thioredoxin reductase (NADPH) (TRDR), EC 1.6.4.5, 1.8.1.9
   H+ + NADPH + Oxidized thioredoxin -> NADP+ + Reduced thioredoxin  (cytosol)
   Genes: k141_0_132 or k141_29_71 or k141_67_61 or k141_70_205 or k141_86_147 or (k141_29_71 and k141_67_61) or (k141_67_61 and k141_86_147) or (k141_67_61 and k141_70_202 and k141_86_147)
   KEGG R02016; MetaNetX MNXR104766

22. Cytochrome oxidase bd (menaquinol-8: 2 protons) (periplasm) (CYTBD2pp)
   2 H+ [cytosol] + Menaquinol 8 [cytosol] + 0.5 O2 [cytosol] -> H2O [cytosol] + 2 H+ [periplasm] + Menaquinone 8 [cytosol]
   Genes: k141_74_101 or (k141_35_10 and k141_74_101 and k141_89_94)
   MetaNetX MNXR97032

23. L-Lactate dehydrogenase (menaquinone) (L_LACD3), EC 1.1.2.3
   L-Lactate + Menaquinone 8 -> Menaquinol 8 + Pyruvate  (cytosol)
   Genes: k141_85_77
   MetaNetX MNXR101275

24. NADH dehydrogenase (menaquinone-8 & 0 protons) (NADH10)
   H+ + Menaquinone 8 + NADH -> Menaquinol 8 + NAD+  (cytosol)
   Genes: k141_54_1 or k141_85_139 or (k141_49_128 and k141_86_52 and k141_86_53 and k141_86_54 and k141_86_55 and k141_86_60) or (k141_49_126 and k141_49_128 and k141_86_53 and k141_86_54 and k141_86_55 and k141_86_58 and k141_86_60 and k141_86_61)
   Rhea 29243, 29244; MetaNetX MNXR101863

25. NADH dehydrogenase (menaquinone-8 & 3 protons) (periplasm) (NADH17pp), EC 1.6.5.3
   4 H+ [cytosol] + Menaquinone 8 [cytosol] + NADH [cytosol] -> 3 H+ [periplasm] + Menaquinol 8 [cytosol] + NAD+ [cytosol]
   Genes: (k141_49_128 and k141_86_52 and k141_86_53 and k141_86_54 and k141_86_55 and k141_86_58 and k141_86_60) or (k141_49_128 and k141_86_52 and k141_86_53 and k141_86_54 and k141_86_55 and k141_86_58 and k141_86_60 and k141_86_62)
   MetaNetX MNXR101865

26. NADPH Quinone Reductase (Menaquinone-8) (NADPHQR3)
   H+ + Menaquinone 8 + NADPH -> Menaquinol 8 + NADP+  (cytosol)
   Genes: k141_49_127
   Rhea 29115, 29116; MetaNetX MNXR101892

Genes: k141_74_14, k141_74_15, k141_74_7, k141_74_10, k141_70_235, k141_74_101, k141_35_10, k141_89_94, k141_86_53, k141_62_259, k141_85_77, k141_54_1, k141_85_139, k141_49_128, k141_86_52, k141_86_54, k141_86_55, k141_86_60, k141_49_126, k141_86_58, k141_86_61, k141_86_62, k141_86_59, k141_49_127, k141_20_78, k141_20_87, k141_62_62, k141_23_70, k141_88_53, k141_90_148, k141_70_26, k141_73_92, k141_0_132, k141_29_71, k141_67_61, k141_70_205, k141_86_147, k141_70_202